AGORA2 Bacteroides vulgatus ERR1204045: Arginine and proline metabolism
Organism: Bacteroides vulgatus ERR1204045
20 reactions and 18 genes.

reaction | equation | compartment | EC | gene rule | PMID
5-deoxyadenosine nuclosidase | 5-Deoxyadenosine + Water => 5-deoxyribose + Adenine | cytosol | - | - | -
acetylglutamate kinase | N-acetyl-L-glutamate(2-) + ATP => N-acetyl-L-gamma-glutamyl phosphate(3-) + ADP | cytosol | 2.7.2.8 | ERR1204045.contigs.RAST.CDS.1625 | -
acetylornithine transaminase | N(2)-acetyl-L-ornithine + 2-Oxoglutarate <=> 2-acetamido-5-oxopentanoate + L-glutamate | cytosol | 2.6.1.11 | ERR1204045.contigs.RAST.CDS.871 | -
glutamate 5-kinase | ATP + L-glutamate => ADP + L-Glutamate 5-phosphate | cytosol | 2.7.2.11 | ERR1204045.contigs.RAST.CDS.143 | -
Glutamate-5-semialdehyde dehydrogenase, reversible | L-Glutamate 5-phosphate + proton + Nicotinamide adenine dinucleotide phosphate - reduced <=> L-Glutamate 5-semialdehyde + Nicotinamide adenine dinucleotide phosphate + hydrogenphosphate | cytosol | 1.2.1.41 | ERR1204045.contigs.RAST.CDS.142 | -
Adenosylmethionine Decarboxylase | S-Adenosyl-L-methionine + proton => S-Adenosylmethioninamine + Carbon dioxide | cytosol | 4.1.1.50 | - | -
amidase | 4-Guanidinobutanamide + Water => 4-Guanidinobutanoate + Ammonium | cytosol | 3.5.1.4 | ERR1204045.contigs.RAST.CDS.4476 or ERR1204045.contigs.RAST.CDS.4336 | -
amidase | Water + 2-Phenylacetamide => Ammonium + phenylacetate | cytosol | 3.5.1.4 | ERR1204045.contigs.RAST.CDS.4336 or ERR1204045.contigs.RAST.CDS.4476 | -
amidase | Acetamide + Water => Acetate + Ammonium | cytosol | 3.5.1.4 | ERR1204045.contigs.RAST.CDS.4336 or ERR1204045.contigs.RAST.CDS.4476 | -
amidase | Acrylamide + Water => acrylate + Ammonium | cytosol | 3.5.1.4 | ERR1204045.contigs.RAST.CDS.4476 or ERR1204045.contigs.RAST.CDS.4336 | -
arginine decarboxylase | L-arginine + proton => agmatinium(2+) + Carbon dioxide | cytosol | 4.1.1.19 | ERR1204045.contigs.RAST.CDS.1624 | -
Agmantine deiminase | agmatinium(2+) + Water => N-Carbamoylputrescine + Ammonium | cytosol | 3.5.3.12 | ERR1204045.contigs.RAST.CDS.4337 | -
L-Erythro-4-Hydroxyglutamate:2-Oxoglutarate Aminotransferase | 2-Oxoglutarate + erythro-4-hydroxy-L-glutamate(1-) => 4-hydroxy-2-oxoglutarate(2-) + L-glutamate | cytosol | 2.6.1.1 | ERR1204045.contigs.RAST.CDS.4028 or ERR1204045.contigs.RAST.CDS.1472 or ERR1204045.contigs.RAST.CDS.2339 or ERR1204045.contigs.RAST.CDS.4479 or ERR1204045.contigs.RAST.CDS.4904 | -
2-dehydro-3-deoxy-phosphogluconate aldolase | 4-hydroxy-2-oxoglutarate(2-) <=> glyoxylate + Pyruvate | cytosol | 4.1.2.14 | ERR1204045.contigs.RAST.CDS.2670 and ERR1204045.contigs.RAST.CDS.2670 | -
methylthioadenosine nucleosidase | 5-Methylthioadenosine + Water => 5-Methylthio-D-ribose + Adenine | cytosol | 3.2.2.16 | ERR1204045.contigs.RAST.CDS.2347 and ERR1204045.contigs.RAST.CDS.2347 | -
ornithine transaminase | 2-Oxoglutarate + Ornithine => L-Glutamate 5-semialdehyde + L-glutamate | cytosol | 2.6.1.13 | ERR1204045.contigs.RAST.CDS.2153 | -
L-ProlineNADP+ 5-oxidoreductase | Nicotinamide adenine dinucleotide phosphate + L-proline <=> 1-Pyrroline-5-carboxylate + 2 proton + Nicotinamide adenine dinucleotide phosphate - reduced | cytosol | 1.5.1.2 | ERR1204045.contigs.RAST.CDS.872 | -
L-ProlineNAD+ 5-Oxidoreductase | Nicotinamide adenine dinucleotide + L-proline => 1-Pyrroline-5-carboxylate + 2 proton + Nicotinamide adenine dinucleotide - reduced | cytosol | 1.5.1.2, 1.5.99.8 | ERR1204045.contigs.RAST.CDS.872 | -
Proline Dehydrogenase | Flavin adenine dinucleotide oxidized + L-proline => 1-Pyrroline-5-carboxylate + Flavin adenine dinucleotide reduced + proton | cytosol | 1.5.-.-, 1.5.99.8 | ERR1204045.contigs.RAST.CDS.2521 | -
Proline dehydrogenase (trans-4-Hydroxy-L-proline) | trans-4-hydroxy-L-proline + Flavin adenine dinucleotide oxidized <=> L-1-Pyrroline-3-hydroxy-5-carboxylate + Flavin adenine dinucleotide reduced + proton | cytosol | 1.5.99.8 | ERR1204045.contigs.RAST.CDS.2521 | -

Genes: ERR1204045.contigs.RAST.CDS.1625, ERR1204045.contigs.RAST.CDS.871, ERR1204045.contigs.RAST.CDS.4337, ERR1204045.contigs.RAST.CDS.4476, ERR1204045.contigs.RAST.CDS.4336, ERR1204045.contigs.RAST.CDS.1624, ERR1204045.contigs.RAST.CDS.2670, ERR1204045.contigs.RAST.CDS.4028, ERR1204045.contigs.RAST.CDS.1472, ERR1204045.contigs.RAST.CDS.2339, ERR1204045.contigs.RAST.CDS.4479, ERR1204045.contigs.RAST.CDS.4904, ERR1204045.contigs.RAST.CDS.142, ERR1204045.contigs.RAST.CDS.143, ERR1204045.contigs.RAST.CDS.2347, ERR1204045.contigs.RAST.CDS.2153, ERR1204045.contigs.RAST.CDS.872, ERR1204045.contigs.RAST.CDS.2521